A KEGG organism pathway
Organism: Brucella melitensis bv. 3 Ether (Prokaryotes > Bacteria > Alphaproteobacteria > Brucella)
Genes are placed on KEGG's reference pathway by orthology. The organism may not use every step.

[Reaction sequence 1 (genes listed for only part of it)]
1) Pyruvate => (R)-2-Methylmalate. Reaction R07399. No gene is listed for this step.
2) (R)-2-Methylmalate <=> 2-Methylmaleate. (R)-2-Methylmalate <=> 2-Methylmaleate + H2O (R03896, EC 4.2.1.35). Catalysed by 3-isopropylmalate/(R)-2-methylmalate dehydratase large subunit: leuC (DK62_1666); 3-isopropylmalate/(R)-2-methylmalate dehydratase small subunit: leuD (DK62_2572).
3) 2-Methylmaleate <=> D-erythro-3-Methylmalate. 2-Methylmaleate + H2O <=> D-erythro-3-Methylmalate (R03898, EC 4.2.1.35). Catalysed by 3-isopropylmalate/(R)-2-methylmalate dehydratase large subunit: leuC; 3-isopropylmalate/(R)-2-methylmalate dehydratase small subunit: leuD.
4) D-erythro-3-Methylmalate <=> 2-Oxobutanoate. 2-Oxobutanoate + CO2 + NADH + H+ <=> D-erythro-3-Methylmalate + NAD+ (R00994, EC 1.1.1.85). Catalysed by 3-isopropylmalate dehydrogenase: leuB (DK62_2565).

[Further reactions]
* Pyruvate => (S)-2-Acetolactate. (S)-2-Acetolactate + CO2 <=> 2 Pyruvate (R00226, EC 2.2.1.6). Catalysed by acetolactate synthase I/II/III large subunit: DK62_2510, ilvB (DK62_48); acetolactate synthase I/III small subunit: ilvN (DK62_49).
* Itaconate <=> Itaconyl-CoA. ATP + Itaconate + CoA <=> ADP + Orthophosphate + Itaconyl-CoA (R02404, EC 6.2.1.5). Catalysed by succinyl-CoA synthetase alpha subunit: sucD (DK62_1648); succinyl-CoA synthetase beta subunit: sucC (DK62_1647).
* Itaconyl-CoA <=> Itaconate. Succinyl-CoA + Itaconate <=> Succinate + Itaconyl-CoA (R02407, EC 2.8.3.-). Catalysed by itaconate CoA-transferase: DK62_2094.
* (S)-2-Methylmalate <=> (3S)-Citramalyl-CoA. Succinyl-CoA + (S)-2-Methylmalate <=> Succinate + (3S)-Citramalyl-CoA (R03154, EC 2.8.3.22). Catalysed by itaconate CoA-transferase: DK62_2094.

The pathway described above: C5-Branched dibasic acid metabolism - Brucella melitensis bv. 3 Ether
KEGG pathway bmee00660
Class: Metabolism > Carbohydrate metabolism
